A KEGG organism pathway
Organism: Sphingorhabdus sp. M41 (Prokaryotes > Bacteria > Alphaproteobacteria > Sphingorhabdus) (part 1 of 2)
Projected from a reference pathway through KEGG orthologs, so not all of it need apply to this organism.

Reaction sequence 1:
(1) D-Fructose 6-phosphate + D-Glyceraldehyde 3-phosphate <=> D-Erythrose 4-phosphate + D-Xylulose 5-phosphate (R01067, EC 2.2.1.1). Catalysed by transketolase: AZE99_06055.
(2) D-Erythrose 4-phosphate + D-Fructose 6-phosphate <=> Sedoheptulose 7-phosphate + D-Glyceraldehyde 3-phosphate. Sedoheptulose 7-phosphate + D-Glyceraldehyde 3-phosphate <=> D-Erythrose 4-phosphate + D-Fructose 6-phosphate (R08575, EC 2.2.1.2). Catalysed by transaldolase: AZE99_10425.
(3) Sedoheptulose 7-phosphate + D-Glyceraldehyde 3-phosphate <=> D-Ribose 5-phosphate + D-Xylulose 5-phosphate (R01641, EC 2.2.1.1). Catalysed by transketolase: AZE99_06055.
(4) D-Xylulose 5-phosphate <=> D-Ribulose 5-phosphate. D-Ribulose 5-phosphate <=> D-Xylulose 5-phosphate (R01529, EC 5.1.3.1). Catalysed by ribulose-phosphate 3-epimerase: AZE99_03610.
(5) D-Ribulose 5-phosphate <=> D-Ribose 5-phosphate. D-Ribose 5-phosphate <=> D-Ribulose 5-phosphate (R01056, EC 5.3.1.6). Catalysed by ribose 5-phosphate isomerase B: AZE99_05430.

Reaction sequence 2:
(1) Nitrate <=> Nitrite. Nitrite + Acceptor + H2O <=> Nitrate + Reduced acceptor (R00798, EC 1.7.99.-). Catalysed by assimilatory nitrate reductase catalytic subunit: AZE99_07865.
(2) Nitrite <=> Ammonia. Ammonia + 3 NAD+ + 2 H2O <=> Nitrite + 3 NADH + 3 H+ (R00787, EC 1.7.1.4). Catalysed by nitrite reductase [NAD(P)H] small subunit: AZE99_07870; nitrite reductase [NAD(P)H] large subunit: AZE99_07875. Alternatively: Ammonia + 3 NADP+ + 2 H2O <=> Nitrite + 3 NADPH + 3 H+ (R00789, EC 1.7.1.4). Catalysed by nitrite reductase [NAD(P)H] small subunit: AZE99_07870; nitrite reductase [NAD(P)H] large subunit: AZE99_07875.

Reaction sequence 3:
(1) Phosphoenolpyruvate + CO2 <=> Oxaloacetate. Orthophosphate + Oxaloacetate <=> H2O + Phosphoenolpyruvate + CO2 (R00345, EC 4.1.1.31). Catalysed by phosphoenolpyruvate carboxylase: AZE99_02585.
(2) Oxaloacetate <=> (S)-Malate. (S)-Malate + NAD+ <=> Oxaloacetate + NADH + H+ (R00342, EC 1.1.1.37). Catalysed by malate dehydrogenase: AZE99_01200.

Reaction sequence 4:
(1) (S)-Malate <=> Pyruvate + CO2. (S)-Malate + NADP+ <=> Pyruvate + CO2 + NADPH + H+ (R00216, EC 1.1.1.40). Catalysed by malate dehydrogenase (oxaloacetate-decarboxylating)(NADP+): AZE99_03410.
(2) Pyruvate <=> Phosphoenolpyruvate. ATP + Pyruvate + Orthophosphate <=> AMP + Phosphoenolpyruvate + Diphosphate (R00206, EC 2.7.9.1). Catalysed by pyruvate, orthophosphate dikinase: AZE99_07120.

Reaction sequence 5 (genes listed for only part of it):
(1) Acetyl-CoA <=> Pyruvate. 2 Reduced ferredoxin + Acetyl-CoA + CO2 + 2 H+ <=> 2 Oxidized ferredoxin + Pyruvate + CoA (R01196, EC 1.2.7.11). Catalysed by 2-oxoglutarate/2-oxoacid ferredoxin oxidoreductase subunit alpha: AZE99_05565; 2-oxoglutarate/2-oxoacid ferredoxin oxidoreductase subunit beta: AZE99_05570.
(2) Pyruvate <=> Phosphoenolpyruvate. ATP + Pyruvate + H2O <=> AMP + Phosphoenolpyruvate + Orthophosphate (R00199, EC 2.7.9.2). Catalysed by pyruvate, water dikinase: AZE99_07995. Alternatively: Reaction R00206 (AZE99_07120), as in step 2 of reaction sequence 4.
(3) Phosphoenolpyruvate <=> Oxaloacetate. Reaction R00345 (AZE99_02585), as in step 1 of reaction sequence 3.
(4) Oxaloacetate <=> (S)-Malate. Reaction R00342 (AZE99_01200), as in step 2 of reaction sequence 3.
(5) (S)-Malate <=> Fumarate. (S)-Malate <=> Fumarate + H2O (R01082, EC 4.2.1.2). Catalysed by fumarate hydratase, class I: AZE99_11145; fumarate hydratase, class II: AZE99_13010.
(6) Fumarate <=> Succinate. Quinone + Succinate <=> Hydroquinone + Fumarate (R02164, EC 1.3.5.1). Catalysed by succinate dehydrogenase flavoprotein subunit: AZE99_08915; succinate dehydrogenase iron-sulfur subunit: AZE99_01170; succinate dehydrogenase cytochrome b subunit: AZE99_08925; succinate dehydrogenase membrane anchor subunit: AZE99_08920.
(7) Succinate <=> Succinyl-CoA. ATP + Succinate + CoA <=> ADP + Orthophosphate + Succinyl-CoA (R00405, EC 6.2.1.5). Catalysed by succinyl-CoA synthetase alpha subunit: AZE99_01205; succinyl-CoA synthetase beta subunit: sucC (AZE99_15165).
(8) Succinyl-CoA <=> 2-Oxoglutarate. 2 Reduced ferredoxin + Succinyl-CoA + CO2 + 2 H+ <=> 2 Oxidized ferredoxin + 2-Oxoglutarate + CoA (R01197, EC 1.2.7.11, 1.2.7.3). Catalysed by 2-oxoglutarate/2-oxoacid ferredoxin oxidoreductase subunit alpha: AZE99_05565; 2-oxoglutarate/2-oxoacid ferredoxin oxidoreductase subunit beta: AZE99_05570.
(9) 2-Oxoglutarate <=> Isocitrate. Isocitrate + NADP+ <=> 2-Oxoglutarate + CO2 + NADPH + H+ (R00267, EC 1.1.1.42). Catalysed by isocitrate dehydrogenase: AZE99_05245.
(10) Isocitrate <=> cis-Aconitate. Isocitrate <=> cis-Aconitate + H2O (R01900, EC 4.2.1.3). Catalysed by aconitate hydratase: AZE99_03860.
(11) cis-Aconitate <=> Citrate. Citrate <=> cis-Aconitate + H2O (R01325, EC 4.2.1.3). Catalysed by aconitate hydratase: AZE99_03860.
(12) Citrate <=> (3S)-Citryl-CoA. Reaction R01322. No gene is listed for this step.
(13) (3S)-Citryl-CoA <=> Oxaloacetate + Acetyl-CoA. Reaction R00354. No gene is listed for this step.

Reaction sequence 6 (genes listed for only part of it):
(1) CO2 + D-Ribulose 1,5-bisphosphate <=> 3-Phospho-D-glycerate. Reaction R00024. No gene is listed for this step.
(2) 3-Phospho-D-glycerate <=> 3-Phospho-D-glyceroyl phosphate. ATP + 3-Phospho-D-glycerate <=> ADP + 3-Phospho-D-glyceroyl phosphate (R01512, EC 2.7.2.3). Catalysed by phosphoglycerate kinase: pgk (AZE99_06065).
(3) 3-Phospho-D-glyceroyl phosphate <=> D-Glyceraldehyde 3-phosphate. D-Glyceraldehyde 3-phosphate + Orthophosphate + NAD+ <=> 3-Phospho-D-glyceroyl phosphate + NADH + H+ (R01061, EC 1.2.1.12). Catalysed by glyceraldehyde 3-phosphate dehydrogenase (phosphorylating): gapA (AZE99_06060).
(4) D-Glyceraldehyde 3-phosphate <=> Glycerone phosphate (R01015, EC 5.3.1.1). Catalysed by triosephosphate isomerase (TIM): AZE99_06290.
(5) D-Glyceraldehyde 3-phosphate + Glycerone phosphate <=> D-Fructose 1,6-bisphosphate. D-Fructose 1,6-bisphosphate <=> Glycerone phosphate + D-Glyceraldehyde 3-phosphate (R01068, EC 4.1.2.13). Catalysed by fructose-bisphosphate aldolase, class I: AZE99_06070.
(6) D-Fructose 1,6-bisphosphate <=> D-Fructose 6-phosphate. D-Fructose 1,6-bisphosphate + H2O <=> D-Fructose 6-phosphate + Orthophosphate (R00762, EC 3.1.3.11). Catalysed by fructose-1,6-bisphosphatase II / sedoheptulose-1,7-bisphosphatase: glpX (AZE99_13510).
(7) D-Fructose 6-phosphate + D-Glyceraldehyde 3-phosphate <=> D-Erythrose 4-phosphate + D-Xylulose 5-phosphate. Reaction R01067 (AZE99_06055), as in step 1 of reaction sequence 1.
(8) D-Erythrose 4-phosphate + Glycerone phosphate <=> Sedoheptulose 1,7-bisphosphate. Sedoheptulose 1,7-bisphosphate <=> Glycerone phosphate + D-Erythrose 4-phosphate (R01829, EC 4.1.2.13). Catalysed by fructose-bisphosphate aldolase, class I: AZE99_06070.
(9) From the product of step 7: D-Erythrose 4-phosphate + D-Fructose 6-phosphate <=> Sedoheptulose 7-phosphate + D-Glyceraldehyde 3-phosphate. Reaction R08575 (AZE99_10425), as in step 2 of reaction sequence 1.
(10) From the product of step 8: Sedoheptulose 1,7-bisphosphate <=> Sedoheptulose 7-phosphate. Sedoheptulose 1,7-bisphosphate + H2O <=> Sedoheptulose 7-phosphate + Orthophosphate (R01845, EC 3.1.3.11, 3.1.3.37). Catalysed by fructose-1,6-bisphosphatase II / sedoheptulose-1,7-bisphosphatase: glpX.
(11) Sedoheptulose 7-phosphate + D-Glyceraldehyde 3-phosphate <=> D-Ribose 5-phosphate + D-Xylulose 5-phosphate. Reaction R01641 (AZE99_06055), as in step 3 of reaction sequence 1.
(12) D-Ribose 5-phosphate <=> D-Ribulose 5-phosphate. Reaction R01056 (AZE99_05430), as in step 5 of reaction sequence 1.
(13) From the product of step 11: D-Xylulose 5-phosphate <=> D-Ribulose 5-phosphate. Reaction R01529 (AZE99_03610), as in step 4 of reaction sequence 1.
(14) D-Ribulose 5-phosphate <=> D-Ribulose 1,5-bisphosphate. Reaction R01523. No gene is listed for this step.

Reaction sequence 7 (genes listed for only part of it):
(1) beta-D-Glucose 6-phosphate <=> D-Glucono-1,5-lactone 6-phosphate. Reaction R02736 or R10907. No gene is listed for this step.
(2) D-Glucono-1,5-lactone 6-phosphate <=> 6-Phospho-D-gluconate. D-Glucono-1,5-lactone 6-phosphate + H2O <=> 6-Phospho-D-gluconate (R02035, EC 3.1.1.31). Catalysed by 6-phosphogluconolactonase: AZE99_14570.
(3) 6-Phospho-D-gluconate <=> D-Ribulose 5-phosphate. Reaction R01528 or R10221. No gene is listed for this step.
(4) D-Ribulose 5-phosphate <=> D-Xylulose 5-phosphate. Reaction R01529 (AZE99_03610), as in step 4 of reaction sequence 1.
(5) From the product of step 3: D-Ribulose 5-phosphate <=> D-Ribose 5-phosphate. Reaction R01056 (AZE99_05430), as in step 5 of reaction sequence 1.
(6) D-Ribose 5-phosphate + D-Xylulose 5-phosphate <=> Sedoheptulose 7-phosphate + D-Glyceraldehyde 3-phosphate. Reaction R01641 (AZE99_06055), as in step 3 of reaction sequence 1.
(7) Sedoheptulose 7-phosphate + D-Glyceraldehyde 3-phosphate <=> D-Erythrose 4-phosphate + D-Fructose 6-phosphate. Reaction R08575 (AZE99_10425), as in step 2 of reaction sequence 1.
(8) D-Erythrose 4-phosphate + D-Xylulose 5-phosphate <=> D-Fructose 6-phosphate + D-Glyceraldehyde 3-phosphate. Reaction R01067 (AZE99_06055), as in step 1 of reaction sequence 1.
(9) D-Fructose 6-phosphate <=> alpha-D-Glucose 6-phosphate. alpha-D-Glucose 6-phosphate <=> D-Fructose 6-phosphate (R13199, EC 5.3.1.9). Catalysed by glucose-6-phosphate isomerase: AZE99_07690.
(10) alpha-D-Glucose 6-phosphate <=> beta-D-Glucose 6-phosphate (R02739, EC 5.3.1.9). Catalysed by glucose-6-phosphate isomerase: AZE99_07690.

Reaction sequence 8 (genes listed for only part of it):
(1) Glycine <=> L-Serine. 5,10-Methylenetetrahydrofolate + Glycine + H2O <=> Tetrahydrofolate + L-Serine (R00945, EC 2.1.2.1). Catalysed by glycine hydroxymethyltransferase: glyA (AZE99_05435).
(2) L-Serine <=> Hydroxypyruvate. Reaction R00588. No gene is listed for this step.
(3) Hydroxypyruvate <=> D-Glycerate. D-Glycerate + NAD+ <=> Hydroxypyruvate + NADH + H+ (R01388, EC 1.1.1.26). Catalysed by glyoxylate reductase: AZE99_08600.
(4) D-Glycerate <=> 2-Phospho-D-glycerate. D-Glycerate + ATP <=> 2-Phospho-D-glycerate + ADP (R08572, EC 2.7.1.165). Catalysed by glycerate 2-kinase: AZE99_07840.
(5) 2-Phospho-D-glycerate <=> Phosphoenolpyruvate. 2-Phospho-D-glycerate <=> Phosphoenolpyruvate + H2O (R00658, EC 4.2.1.11). Catalysed by enolase 1/2/3: eno (AZE99_06575).
(6) Phosphoenolpyruvate <=> Oxaloacetate. Reaction R00345 (AZE99_02585), as in step 1 of reaction sequence 3.
(7) Oxaloacetate <=> (S)-Malate. Reaction R00342 (AZE99_01200), as in step 2 of reaction sequence 3.
(8) (S)-Malate <=> L-Malyl-CoA. Reaction R01256. No gene is listed for this step.
(9) L-Malyl-CoA <=> Glyoxylate. Reaction R00473. No gene is listed for this step.
(10) Glyoxylate <=> Glycine. Reaction R00588. No gene is listed for this step.

Reaction sequence 9:
(1) Sulfate <=> Adenylyl sulfate. ATP + Sulfate <=> Diphosphate + Adenylyl sulfate (R00529, EC 2.7.7.4). Catalysed by bifunctional enzyme CysN/CysC: AZE99_00980; sulfate adenylyltransferase subunit 2: AZE99_00985.
(2) Adenylyl sulfate <=> 3'-Phosphoadenylyl sulfate. ATP + Adenylyl sulfate <=> ADP + 3'-Phosphoadenylyl sulfate (R00509, EC 2.7.1.25). Catalysed by bifunctional enzyme CysN/CysC: AZE99_00980.
(3) 3'-Phosphoadenylyl sulfate <=> Sulfite. Thioredoxin + 3'-Phosphoadenylyl sulfate <=> Thioredoxin disulfide + Sulfite + Adenosine 3',5'-bisphosphate (R02021, EC 1.8.4.8). Catalysed by phosphoadenosine phosphosulfate reductase: AZE99_08660.
(4) Sulfite <=> Hydrogen sulfide. Hydrogen sulfide + 3 NADP+ + 3 H2O <=> Sulfite + 3 NADPH + 3 H+ (R00858, EC 1.8.1.2). Catalysed by sulfite reductase (NADPH) hemoprotein beta-component: AZE99_08650.

Reaction sequence 10 (genes listed for only part of it):
(1) S,S-Dimethyl-beta-propiothetin <=> 3-(Methylthio)propanoate. Reaction R10333. No gene is listed for this step.
(2) 3-(Methylthio)propanoate <=> 3-(Methylthio)propanoyl-CoA. ATP + 3-(Methylthio)propanoate + CoA <=> AMP + Diphosphate + 3-(Methylthio)propanoyl-CoA (R10820, EC 6.2.1.44). Catalysed by 3-(methylthio)propionyl---CoA ligase: AZE99_01025.
(3) 3-(Methylthio)propanoyl-CoA <=> 3-(Methylthio)acryloyl-CoA. 3-(Methylthio)propanoyl-CoA + Acceptor <=> 3-(Methylthio)acryloyl-CoA + Reduced acceptor (R11130, EC 1.3.99.41). Catalysed by 3-(methylsulfanyl)propanoyl-CoA dehydrogenase: AZE99_01735, AZE99_05630.
(4) 3-(Methylthio)acryloyl-CoA <=> Methanethiol + Acetaldehyde. Reaction R10936. No gene is listed for this step.

Further reactions:
* Acetyl-CoA <=> Malonyl-CoA. ATP + Acetyl-CoA + HCO3- <=> ADP + Orthophosphate + Malonyl-CoA (R00742, EC 6.4.1.2). Catalysed by acetyl-CoA carboxylase, biotin carboxylase subunit: AZE99_14715; acetyl-CoA carboxylase carboxyl transferase subunit alpha: AZE99_10205; acetyl-CoA carboxylase carboxyl transferase subunit beta: AZE99_05715; acetyl-CoA carboxylase biotin carboxyl carrier protein: AZE99_14710.
* 3-Hydroxypropionyl-CoA <=> Propenoyl-CoA. 3-Hydroxypropionyl-CoA <=> Propenoyl-CoA + H2O (R03045, EC 4.2.1.17). Catalysed by enoyl-CoA hydratase: AZE99_10510; 3-hydroxyacyl-CoA dehydrogenase / enoyl-CoA hydratase / 3-hydroxybutyryl-CoA epimerase: AZE99_15795.
* Propenoyl-CoA <=> Propanoyl-CoA. Propanoyl-CoA + NADP+ <=> Propenoyl-CoA + NADPH + H+ (R00919, EC 1.3.1.-). Catalysed by acrylyl-CoA reductase (NADPH): AZE99_00755.
* Propanoyl-CoA <=> (S)-Methylmalonyl-CoA. ATP + Propanoyl-CoA + HCO3- <=> ADP + Orthophosphate + (S)-Methylmalonyl-CoA (R01859, EC 6.4.1.3). Catalysed by propionyl-CoA carboxylase alpha subunit: AZE99_07740; propionyl-CoA carboxylase beta subunit: AZE99_07700.
* (S)-Methylmalonyl-CoA <=> (R)-Methylmalonyl-CoA. (R)-Methylmalonyl-CoA <=> (S)-Methylmalonyl-CoA (R02765, EC 5.1.99.1). Catalysed by methylmalonyl-CoA/ethylmalonyl-CoA epimerase: AZE99_07715.
* (R)-Methylmalonyl-CoA <=> Succinyl-CoA (R00833, EC 5.4.99.2). Catalysed by methylmalonyl-CoA mutase: AZE99_07725.
* Crotonoyl-CoA <=> (S)-3-Hydroxybutanoyl-CoA. (S)-3-Hydroxybutanoyl-CoA <=> Crotonoyl-CoA + H2O (R03026, EC 4.2.1.17). Catalysed by enoyl-CoA hydratase: AZE99_10510; 3-hydroxyacyl-CoA dehydrogenase / enoyl-CoA hydratase / 3-hydroxybutyryl-CoA epimerase: AZE99_15795.
* (S)-3-Hydroxybutanoyl-CoA <=> Acetoacetyl-CoA. (S)-3-Hydroxybutanoyl-CoA + NAD+ <=> Acetoacetyl-CoA + NADH + H+ (R01975, EC 1.1.1.35). Catalysed by 3-hydroxyacyl-CoA dehydrogenase / enoyl-CoA hydratase / 3-hydroxybutyryl-CoA epimerase: AZE99_15795; 3-hydroxyacyl-CoA dehydrogenase: AZE99_03160.
* Acetoacetyl-CoA <=> Acetyl-CoA. 2 Acetyl-CoA <=> CoA + Acetoacetyl-CoA (R00238, EC 2.3.1.9). Catalysed by acetyl-CoA C-acetyltransferase: AZE99_03145, AZE99_08590, AZE99_14055, AZE99_14500, AZE99_14550, AZE99_15790.
* (2S)-Ethylmalonyl-CoA <=> (2R)-Ethylmalonyl-CoA (R09979, EC 5.1.99.1). Catalysed by methylmalonyl-CoA/ethylmalonyl-CoA epimerase: AZE99_07715.
* Oxaloacetate + Acetyl-CoA <=> Citrate. Citrate + CoA <=> Acetyl-CoA + H2O + Oxaloacetate (R00351, EC 2.3.3.1). Catalysed by citrate synthase: gltA (AZE99_06220).
* Isocitrate <=> Oxalosuccinate. Isocitrate + NADP+ <=> Oxalosuccinate + NADPH + H+ (R01899, EC 1.1.1.42). Catalysed by isocitrate dehydrogenase: AZE99_05245.
* Oxalosuccinate <=> 2-Oxoglutarate. Oxalosuccinate <=> 2-Oxoglutarate + CO2 (R00268, EC 1.1.1.42). Catalysed by isocitrate dehydrogenase: AZE99_05245.
* 2-Oxoglutarate <=> L-Glutamate. L-Glutamate + NADP+ + H2O <=> 2-Oxoglutarate + Ammonia + NADPH + H+ (R00248, EC 1.4.1.13, 1.4.1.4). Catalysed by glutamate dehydrogenase (NADP+): AZE99_04320; glutamate synthase (NADPH) large chain: AZE99_04030, AZE99_14890; glutamate synthase (NADPH) small chain: gltD (AZE99_04025), AZE99_14880.
* 5-Oxopentanoate <=> Glutarate. 5-Oxopentanoate + NAD+ + H2O <=> Glutarate + NADH + H+ (R02401, EC 1.2.1.20). Catalysed by succinate-semialdehyde dehydrogenase / glutarate-semialdehyde dehydrogenase: AZE99_04730, AZE99_07010, AZE99_13140.
* L-2-Aminoadipate 6-semialdehyde <=> L-2-Aminoadipate (R13037). Catalysed by L-aminoadipate-semialdehyde dehydrogenase: AZE99_11195.
* trans-Cinnamate <=> cis-3-(3-Carboxyethenyl)-3,5-cyclohexadiene-1,2-diol. trans-Cinnamate + Oxygen + NADH + H+ <=> cis-3-(3-Carboxyethenyl)-3,5-cyclohexadiene-1,2-diol + NAD+ (R06783, EC 1.14.12.19). Catalysed by 3-phenylpropionate/trans-cinnamate dioxygenase ferredoxin reductase component: AZE99_06745; 3-phenylpropionate/trans-cinnamate dioxygenase ferredoxin component: AZE99_00970.
* 2-(1,2-Epoxy-1,2-dihydrophenyl)acetyl-CoA <=> 2-Oxepin-2(3H)-ylideneacetyl-CoA (R09837, EC 5.3.3.18). Catalysed by 2-(1,2-epoxy-1,2-dihydrophenyl)acetyl-CoA isomerase: AZE99_07720.
* 3-Oxo-5,6-dehydrosuberyl-CoA <=> 5-Carboxy-2-pentenoyl-CoA. 3-Oxo-5,6-dehydrosuberyl-CoA + CoA <=> 5-Carboxy-2-pentenoyl-CoA + Acetyl-CoA (R09839, EC 2.3.1.223). Catalysed by 2-(1,2-epoxy-1,2-dihydrophenyl)acetyl-CoA isomerase: AZE99_07720.
* 5-Carboxy-2-pentenoyl-CoA <=> (3S)-3-Hydroxyadipyl-CoA. 5-Carboxy-2-pentenoyl-CoA + H2O <=> (3S)-3-Hydroxyadipyl-CoA (R06942, EC 4.2.1.17). Catalysed by enoyl-CoA hydratase: AZE99_10510; 3-hydroxyacyl-CoA dehydrogenase / enoyl-CoA hydratase / 3-hydroxybutyryl-CoA epimerase: AZE99_15795.
* (3S)-3-Hydroxyadipyl-CoA <=> 3-Oxoadipyl-CoA. (3S)-3-Hydroxyadipyl-CoA + NAD+ <=> 3-Oxoadipyl-CoA + NADH + H+ (R06941, EC 1.1.1.35). Catalysed by 3-hydroxyacyl-CoA dehydrogenase / enoyl-CoA hydratase / 3-hydroxybutyryl-CoA epimerase: AZE99_15795.
* Acetate <=> Acetyl-CoA. ATP + Acetate + CoA <=> AMP + Diphosphate + Acetyl-CoA (R00235, EC 6.2.1.1). Catalysed by acetyl-CoA synthetase: AZE99_00685, AZE99_07930, AZE99_13690.
* 10-Formyltetrahydrofolate <=> 5,10-Methenyltetrahydrofolate. 5,10-Methenyltetrahydrofolate + H2O <=> 10-Formyltetrahydrofolate + H+ (R01655, EC 3.5.4.9). Catalysed by methylenetetrahydrofolate dehydrogenase (NADP+) / methenyltetrahydrofolate cyclohydrolase: AZE99_03435, AZE99_04595.
* 5,10-Methenyltetrahydrofolate <=> 5,10-Methylenetetrahydrofolate. 5,10-Methylenetetrahydrofolate + NADP+ <=> 5,10-Methenyltetrahydrofolate + NADPH (R01220, EC 1.5.1.5). Catalysed by methylenetetrahydrofolate dehydrogenase (NADP+) / methenyltetrahydrofolate cyclohydrolase: AZE99_03435, AZE99_04595.
* 5,10-Methylenetetrahydrofolate <=> 5-Methyltetrahydrofolate. 5-Methyltetrahydrofolate + NAD+ <=> 5,10-Methylenetetrahydrofolate + NADH + H+ (R07168, EC 1.5.1.54). Catalysed by methylenetetrahydrofolate reductase (NADH): AZE99_04700, AZE99_11525.
* Maleamate <=> Maleic acid. Maleic acid + Ammonia <=> Maleamate + H2O (R03540, EC 3.5.1.107). Catalysed by maleamate amidohydrolase: AZE99_12515, AZE99_12560, AZE99_14810.
* Maleic acid <=> Fumarate (R01087, EC 5.2.1.1). Catalysed by maleate isomerase: AZE99_12455.
* (2R)-3-Sulfolactate <=> 3-Sulfopyruvate. (2R)-3-Sulfolactate + NAD+ <=> 3-Sulfopyruvate + NADH + H+ (R07136, EC 1.1.1.37). Catalysed by malate dehydrogenase: AZE99_01200.
* L-Aspartate <=> 4-Phospho-L-aspartate. ATP + L-Aspartate <=> ADP + 4-Phospho-L-aspartate (R00480, EC 2.7.2.4). Catalysed by aspartate kinase: AZE99_14915.
* 4-Phospho-L-aspartate <=> L-Aspartate 4-semialdehyde. L-Aspartate 4-semialdehyde + Orthophosphate + NADP+ <=> 4-Phospho-L-aspartate + NADPH + H+ (R02291, EC 1.2.1.11). Catalysed by aspartate-semialdehyde dehydrogenase: AZE99_07500.
* 2-Hydroxy-5-carboxymethylmuconate semialdehyde <=> 5-Carboxymethyl-2-hydroxymuconate. 2-Hydroxy-5-carboxymethylmuconate semialdehyde + NAD+ + H2O <=> 5-Carboxymethyl-2-hydroxymuconate + NADH + H+ (R04418, EC 1.1.1.312). Catalysed by 2-hydroxy-4-carboxymuconate semialdehyde hemiacetal dehydrogenase: AZE99_04510.
* 2-Hydroxycyclohexane-1-carbonyl-CoA <=> 2-Oxocyclohexane-1-carbonyl-CoA. 2-Hydroxycyclohexane-1-carbonyl-CoA + NAD+ <=> 2-Oxocyclohexane-1-carbonyl-CoA + NADH + H+ (R05582, EC 1.1.1.-). Catalysed by 2-hydroxycyclohexanecarboxyl-CoA dehydrogenase: AZE99_00635, AZE99_00875.
* 3-Oxopropanoate <=> Acetyl-CoA. 3-Oxopropanoate + CoA + NAD+ <=> Acetyl-CoA + CO2 + NADH + H+ (R00705, EC 1.2.1.18, 1.2.1.27). Catalysed by malonate-semialdehyde dehydrogenase (acetylating) / methylmalonate-semialdehyde dehydrogenase: AZE99_10535.
* 3-Oxopropanoate <=> Acetyl-CoA. 3-Oxopropanoate + CoA + NADP+ <=> Acetyl-CoA + CO2 + NADPH + H+ (R00706, EC 1.2.1.18). Catalysed by malonate-semialdehyde dehydrogenase (acetylating) / methylmalonate-semialdehyde dehydrogenase: AZE99_10535.
* D-Fructose 6-phosphate <=> D-Fructose 1,6-bisphosphate. ATP + D-Fructose 6-phosphate <=> ADP + D-Fructose 1,6-bisphosphate (R00756, EC 2.7.1.11). Catalysed by ATP-dependent phosphofructokinase / diphosphate-dependent phosphofructokinase: AZE99_05755.
* Oxaloacetate <=> Phosphoenolpyruvate. ATP + Oxaloacetate <=> ADP + Phosphoenolpyruvate + CO2 (R00341, EC 4.1.1.49). Catalysed by phosphoenolpyruvate carboxykinase (ATP): AZE99_06935.
* Acetaldehyde <=> Acetate. Acetaldehyde + NAD+ + H2O <=> Acetate + NADH + H+ (R00710, EC 1.2.1.3). Catalysed by aldehyde dehydrogenase (NAD+): AZE99_00710, AZE99_00795, AZE99_02450, AZE99_04640, AZE99_14660.
* Glycolate <=> Glyoxylate. Glycolate + NAD+ <=> Glyoxylate + NADH + H+ (R00717, EC 1.1.1.26). Catalysed by glyoxylate reductase: AZE99_08600.
* Fumarate + Acetoacetate <=> 4-Fumarylacetoacetate. Acetoacetate + Fumarate <=> 4-Fumarylacetoacetate + H2O (R01364, EC 3.7.1.2). Catalysed by fumarylacetoacetate (FAA) hydrolase: AZE99_14485.
* (S)-Malate <=> Glyoxylate. (S)-Malate + CoA <=> Acetyl-CoA + H2O + Glyoxylate (R00472, EC 2.3.3.9). Catalysed by malate synthase: AZE99_04980.
* Pyruvate <=> Phosphoenolpyruvate. ATP + Pyruvate <=> ADP + Phosphoenolpyruvate (R00200, EC 2.7.1.40). Catalysed by pyruvate kinase: AZE99_01060.
* Pyruvate <=> Acetyl-CoA. Pyruvate + CoA + NAD+ <=> Acetyl-CoA + CO2 + NADH + H+ (R00209, EC 1.2.1.104). Catalysed by pyruvate dehydrogenase E1 component subunit alpha: AZE99_06585, AZE99_07925; pyruvate dehydrogenase E1 component subunit beta: AZE99_06590, AZE99_07920; dihydrolipoyl dehydrogenase: AZE99_01220, AZE99_07015, AZE99_07795; pyruvate dehydrogenase E2 component (dihydrolipoyllysine-residue acetyltransferase): AZE99_07785, AZE99_07915.
* Succinate semialdehyde <=> Succinate. Succinate semialdehyde + NAD+ + H2O <=> Succinate + NADH + H+ (R00713, EC 1.2.1.16). Catalysed by succinate-semialdehyde dehydrogenase / glutarate-semialdehyde dehydrogenase: AZE99_04730, AZE99_07010, AZE99_13140.
* Succinate semialdehyde <=> Succinate. Succinate semialdehyde + NADP+ + H2O <=> Succinate + NADPH + H+ (R00714, EC 1.2.1.16, 1.2.1.79). Catalysed by succinate-semialdehyde dehydrogenase / glutarate-semialdehyde dehydrogenase: AZE99_04730, AZE99_07010, AZE99_13140.
* L-Glutamate <=> L-Glutamine. 2 L-Glutamate + NADP+ <=> L-Glutamine + 2-Oxoglutarate + NADPH + H+ (R00114, EC 1.4.1.13). Catalysed by glutamate synthase (NADPH) large chain: AZE99_04030, AZE99_14890; glutamate synthase (NADPH) small chain: gltD, AZE99_14880.
* L-Glutamate <=> 2-Oxoglutarate. L-Glutamate + NAD+ + H2O <=> 2-Oxoglutarate + Ammonia + NADH + H+ (R00243, EC 1.4.1.2). Catalysed by glutamate dehydrogenase: AZE99_01395.
* 2-Oxoglutarate <=> Succinyl-CoA. 2-Oxoglutarate + CoA + NAD+ <=> Succinyl-CoA + CO2 + NADH + H+ (R08549, EC 1.2.1.105). Catalysed by 2-oxoglutarate dehydrogenase E1 component: sucA (AZE99_01210); dihydrolipoyl dehydrogenase: AZE99_01220, AZE99_07015, AZE99_07795; 2-oxoglutarate dehydrogenase E2 component (dihydrolipoamide succinyltransferase): AZE99_01215.
* L-Glutamate <=> L-Glutamyl-tRNA(Glu). tRNA(Glu) + L-Glutamate + ATP <=> L-Glutamyl-tRNA(Glu) + Diphosphate + AMP (R05578, EC 6.1.1.17). Catalysed by glutamyl-tRNA synthetase: AZE99_06225, AZE99_15385.
* 5-Aminolevulinate <=> Porphobilinogen. 2 5-Aminolevulinate <=> Porphobilinogen + 2 H2O (R00036, EC 4.2.1.24). Catalysed by porphobilinogen synthase: AZE99_01670.
* Porphobilinogen <=> Hydroxymethylbilane. 4 Porphobilinogen + H2O <=> Hydroxymethylbilane + 4 Ammonia (R00084, EC 2.5.1.61). Catalysed by hydroxymethylbilane synthase: AZE99_03020.
* Hydroxymethylbilane <=> Uroporphyrinogen III. Hydroxymethylbilane <=> Uroporphyrinogen III + H2O (R03165, EC 4.2.1.75). Catalysed by uroporphyrinogen-III synthase: AZE99_03025.
* Uroporphyrinogen III <=> Precorrin 2. 2 S-Adenosyl-L-methionine + Uroporphyrinogen III <=> 2 S-Adenosyl-L-homocysteine + Precorrin 2 (R03194, EC 2.1.1.107). Catalysed by uroporphyrin-III C-methyltransferase / precorrin-2 dehydrogenase / sirohydrochlorin ferrochelatase: AZE99_14080; uroporphyrin-III C-methyltransferase: AZE99_07860, AZE99_08640.
* Precorrin 2 <=> Sirohydrochlorin. Precorrin 2 + NAD+ <=> Sirohydrochlorin + NADH + H+ (R03947, EC 1.3.1.76). Catalysed by uroporphyrin-III C-methyltransferase / precorrin-2 dehydrogenase / sirohydrochlorin ferrochelatase: AZE99_14080.
* Isocitrate <=> Glyoxylate. Isocitrate <=> Succinate + Glyoxylate (R00479, EC 4.1.3.1). Catalysed by isocitrate/methylisocitrate lyase: AZE99_09485.
* 3-Phospho-D-glycerate <=> 3-Phosphonooxypyruvate. 3-Phospho-D-glycerate + NAD+ <=> 3-Phosphonooxypyruvate + NADH + H+ (R01513, EC 1.1.1.95). Catalysed by D-3-phosphoglycerate dehydrogenase / 2-oxoglutarate reductase: AZE99_01500.
* D-Fructose 6-phosphate <=> D-Fructose 1,6-bisphosphate. Diphosphate + D-Fructose 6-phosphate <=> Orthophosphate + D-Fructose 1,6-bisphosphate (R00764, EC 2.7.1.90). Catalysed by ATP-dependent phosphofructokinase / diphosphate-dependent phosphofructokinase: AZE99_05755.
* D-Ribose 5-phosphate <=> 5-Phospho-alpha-D-ribose 1-diphosphate. ATP + D-Ribose 5-phosphate <=> AMP + 5-Phospho-alpha-D-ribose 1-diphosphate (R01049, EC 2.7.6.1). Catalysed by ribose-phosphate pyrophosphokinase: AZE99_15395.
* D-Lysine <=> 6-Amino-2-oxohexanoate. D-Lysine + 2-Oxo acid <=> 6-Amino-2-oxohexanoate + D-Amino acid (R02851, EC 2.6.1.21). Catalysed by D-alanine transaminase: AZE99_04885.
* L-Serine <=> O-Acetyl-L-serine. L-Serine + Acetyl-CoA <=> O-Acetyl-L-serine + CoA (R00586, EC 2.3.1.30). Catalysed by serine O-acetyltransferase: AZE99_08420.
* Hydrogen sulfide + O-Acetyl-L-serine <=> Acetate + L-Cysteine. O-Acetyl-L-serine + Hydrogen sulfide <=> L-Cysteine + Acetate (R00897, EC 2.5.1.47). Catalysed by cysteine synthase: AZE99_05650, AZE99_10740, AZE99_14495.
* L-Serine <=> 5,10-Methylenetetrahydromethanopterin. L-Serine + 5,6,7,8-Tetrahydromethanopterin <=> 5,10-Methylenetetrahydromethanopterin + Glycine + H2O (R09099, EC 2.1.2.1). Catalysed by glycine hydroxymethyltransferase: glyA.
* 2-Phospho-D-glycerate <=> 3-Phospho-D-glycerate (R01518, EC 5.4.2.11). Catalysed by 2,3-bisphosphoglycerate-dependent phosphoglycerate mutase: gpmA (AZE99_03675).

The pathway described above: Microbial metabolism in diverse environments - Sphingorhabdus sp. M41
KEGG pathway sphg01120
Class: Pathway map
